Flavonoid, isoflavonoid, and polyphenol metabolism in Escherichia coli DEC6B
Subsystem of AGORA2 Escherichia coli DEC6B, a genome-scale metabolic model of Escherichia coli DEC6B, version 2.01. It holds 23 reactions and 20 genes.

1. S-Adenosyl-L-methionine:zymosterol C-methyltransferase
   S-Adenosyl-L-methionine + zymosterol <=> S-Adenosyl-L-homocysteine + Fecosterol + proton  (cytosol)
   Genes: WP_000816232.1 or ECDEC6B_RS07520

2. S-Adenosyl-L-methionine: Cycloartenol Methyltransferase
   S-Adenosyl-L-methionine + Cycloartenol <=> 24-Methylenecycloartanol + S-Adenosyl-L-homocysteine + proton  (cytosol)
   Genes: ECDEC6B_RS07520 or WP_000816232.1

3. S-Adenosyl-L-methionine:cytochrome-c-L-lysine N6-methyltransferase
   Protein N6,N6-dimethyl-L-lysine + S-Adenosyl-L-methionine <=> Protein N6,N6,N6-trimethyl-L-lysine + S-Adenosyl-L-homocysteine  (cytosol)
   Genes: ECDEC6B_RS10305

4. S-Adenosyl-L-methionine:calmodulin-L-lysine N6-methyltransferase
   S-Adenosyl-L-methionine + Calmodulin L-lysine <=> S-Adenosyl-L-homocysteine + Calmodulin N6-methyl-L-lysine + proton  (cytosol)
   Genes: ECDEC6B_RS10305

5. S-adenosyl-L-methionine:16-methoxy-2,3-dihydro-3-hydroxytabersonine N-methyltransferase
   16-Methoxy-2,3-dihydro-3-hydroxytabersonine + S-Adenosyl-L-methionine <=> S-Adenosyl-L-homocysteine + Deacetoxyvindoline + proton  (cytosol)
   Genes: ECDEC6B_RS22510 or WP_000805497.1

6. S-Adenosyl-L-methionine:5,7,4-trihydroxyflavone 4-O-methyltransferase
   S-Adenosyl-L-methionine + Apigenin <=> Acacetin + S-Adenosyl-L-homocysteine + proton  (cytosol)
   Genes: WP_000098896.1 or ECDEC6B_RS13980

7. hydroxycinnamoyl-CoA:anthocyanidin 3,5-diglucoside 5-O-glucoside-6-O-hydroxycinnamoyltransferase
   Caffeoyl-CoA + Pelargonidin 3,5-di-beta-D-glucoside <=> Coenzyme A + proton + Pelargonidin 3-glucoside 5-caffeoylglucoside  (cytosol)
   Genes: ECDEC6B_RS03365

8. hydroxycinnamoyl-CoA:anthocyanidin 3,5-diglucoside 5-O-glucoside-6-O-hydroxycinnamoyltransferase
   Caffeoyl-CoA + Delphinidin 3,5-diglucoside <=> Coenzyme A + Delphinidin 3-glucoside 5-caffoyl-glucoside + proton  (cytosol)
   Genes: ECDEC6B_RS03365

9. hydroxycinnamoyl-CoA:anthocyanidin 3,5-diglucoside 5-O-glucoside-6-O-hydroxycinnamoyltransferase
   4-coumaroyl-CoA(4-) + Pelargonidin 3,5-di-beta-D-glucoside <=> Pelargonidin 3-O-beta-D-glucoside 5-O-(6-coumaroyl-beta-D-glucoside) + Coenzyme A  (cytosol)
   Genes: ECDEC6B_RS03365

10. hydroxycinnamoyl-CoA:anthocyanidin 3,5-diglucoside 5-O-glucoside-6-O-hydroxycinnamoyltransferase
   4-coumaroyl-CoA(4-) + Delphinidin 3,5-diglucoside <=> Delphinidin 3-O-beta-D-glucoside 5-O-(6-coumaroyl-beta-D-glucoside) + Coenzyme A  (cytosol)
   Genes: ECDEC6B_RS03365

11. hydroxycinnamoyl-CoA:anthocyanidin 3,5-diglucoside 5-O-glucoside-6-O-hydroxycinnamoyltransferase
   Caffeoyl-CoA + Cyanin <=> Cyanidin 3-glucoside 5-caffeoylglucoside + Coenzyme A + proton  (cytosol)
   Genes: ECDEC6B_RS03365

12. hydroxycinnamoyl-CoA:anthocyanidin 3,5-diglucoside 5-O-glucoside-6-O-hydroxycinnamoyltransferase
   4-coumaroyl-CoA(4-) + Cyanin <=> Cyanidin 3-O-beta-D-glucoside 5-O-(6-coumaroyl-beta-D-glucoside) + Coenzyme A  (cytosol)
   Genes: ECDEC6B_RS03365

13. Kievitone-hydrate hydro-lyase
   Kievitone hydrate <=> Water + Kievitone  (cytosol)
   Genes: ECDEC6B_RS15900

14. 4-Methylumbelliferyl-acetate acylhydrolase
   4-Methylumbelliferyl acetate + Water <=> Acetate + proton + Hymecromone  (cytosol)
   Genes: ECDEC6B_RS20675 or WP_000801813.1

15. Malonyl-CoA:anthranilate N-malonyltransferase
   anthranilate + Malonyl-CoA <=> Coenzyme A + N-Malonylanthranilate  (cytosol)
   Genes: ECDEC6B_RS22370 or WP_001186650.1

16. (R)-mandelate:NAD+ 2-oxidoreductase
   Nicotinamide adenine dinucleotide + (R)-Mandelate <=> Benzoylformate + proton + Nicotinamide adenine dinucleotide - reduced  (cytosol)
   Genes: ECDEC6B_RS04850 or WP_000799956.1

17. quercetin:oxygen 2,3-oxidoreductase (decyclizing)
   O2 + Quercetin <=> 2-Protocatechoylphloroglucinolcarboxylate + carbon monoxide  (cytosol)
   Genes: WP_000639811.1

18. (R)-(+)-Citronellal:NAD+ Oxidoreductase
   Water + Nicotinamide adenine dinucleotide + (R)-(+)-Citronellal <=> Citronellate + 2 proton + Nicotinamide adenine dinucleotide - reduced  (cytosol)
   Genes: WP_000799956.1 or ECDEC6B_RS04850

19. (S)-(-)-Citronellal:NAD+ Oxidoreductase
   Water + Nicotinamide adenine dinucleotide + (S)-3,7-Dimethyloct-6-enal <=> Citronellate + 2 proton + Nicotinamide adenine dinucleotide - reduced  (cytosol)
   Genes: WP_000799956.1 or ECDEC6B_RS04850

20. thiomorpholine-3-carboxylate:NADP+ 5,6-oxidoreductase
   Nicotinamide adenine dinucleotide phosphate + Thiomorpholine 3-carboxylate <=> 3,4-Dehydrothiomorpholine-3-carboxylate + proton + Nicotinamide adenine dinucleotide phosphate - reduced  (cytosol)
   Genes: ECDEC6B_RS18545 or WP_001028083.1

21. thiomorpholine-3-carboxylate:NAD+ 5,6-oxidoreductase
   Nicotinamide adenine dinucleotide + Thiomorpholine 3-carboxylate <=> 3,4-Dehydrothiomorpholine-3-carboxylate + proton + Nicotinamide adenine dinucleotide - reduced  (cytosol)
   Genes: ECDEC6B_RS18545 or WP_001028083.1

22. violaxanthin-neoxanthin isomerase (epoxide-opening)
   Violaxanthin <=> Neoxanthin  (cytosol)
   Genes: ECDEC6B_RS15000 or ECDEC6B_RS23165

23. violaxanthin-neoxanthin isomerase (epoxide-opening)
   9-cis-Neoxanthin <=> 9-cis-Violaxanthin  (cytosol)
   Genes: ECDEC6B_RS23165 or ECDEC6B_RS15000